A KEGG organism pathway
Organism: Oxalobacter vibrioformis (Prokaryotes > Bacteria > Betaproteobacteria > Oxalobacter)
Derived from the reference map by orthology, which does not show that the pathway is active here.
Only part of this genome's gene assignments is listed here.

Reaction sequence 1 (genes listed for only part of it):
Step 1: GTP => Formamidopyrimidine nucleoside triphosphate. GTP + H2O <=> Formamidopyrimidine nucleoside triphosphate (R00428, EC 3.5.4.16). Catalysed by GTP cyclohydrolase IB: folE2 (NB640_06525).
Step 2: Formamidopyrimidine nucleoside triphosphate => 2,5-Diaminopyrimidine nucleoside triphosphate. Formamidopyrimidine nucleoside triphosphate + H2O <=> 2,5-Diaminopyrimidine nucleoside triphosphate + Formate (R05046, EC 3.5.4.16). Catalysed by GTP cyclohydrolase IB: folE2.
Step 3: 2,5-Diaminopyrimidine nucleoside triphosphate <=> 2,5-Diamino-6-(5'-triphosphoryl-3',4'-trihydroxy-2'-oxopentyl)-amino-4-oxopyrimidine (R05048, EC 3.5.4.16). Catalysed by GTP cyclohydrolase IB: folE2.
Step 4: 2,5-Diamino-6-(5'-triphosphoryl-3',4'-trihydroxy-2'-oxopentyl)-amino-4-oxopyrimidine => 7,8-Dihydroneopterin 3'-triphosphate. 7,8-Dihydroneopterin 3'-triphosphate + H2O <=> 2,5-Diamino-6-(5'-triphosphoryl-3',4'-trihydroxy-2'-oxopentyl)-amino-4-oxopyrimidine (R04639, EC 3.5.4.16). Catalysed by GTP cyclohydrolase IB: folE2.
Step 5: 7,8-Dihydroneopterin 3'-triphosphate => Dihydroneopterin phosphate. 7,8-Dihydroneopterin 3'-triphosphate + H2O <=> Dihydroneopterin phosphate + Diphosphate (R04638, EC 3.6.1.67). Catalysed by dihydroneopterin triphosphate diphosphatase: nudB (NB640_07590).
Step 6: Dihydroneopterin phosphate => 7,8-Dihydroneopterin. Reaction R04621.
Step 7: 7,8-Dihydroneopterin => 6-(Hydroxymethyl)-7,8-dihydropterin. 7,8-Dihydroneopterin <=> Glycolaldehyde + 6-(Hydroxymethyl)-7,8-dihydropterin (R03504, EC 4.1.2.25). Catalysed by 7,8-dihydroneopterin aldolase/epimerase/oxygenase: NB640_05985.
Step 8: 6-(Hydroxymethyl)-7,8-dihydropterin => 6-Hydroxymethyl-7,8-dihydropterin diphosphate. ATP + 6-(Hydroxymethyl)-7,8-dihydropterin <=> AMP + 6-Hydroxymethyl-7,8-dihydropterin diphosphate (R03503, EC 2.7.6.3). Catalysed by 2-amino-4-hydroxy-6-hydroxymethyldihydropteridine diphosphokinase: folK (NB640_04900).
Step 9: From the product of step 7: 6-(Hydroxymethyl)-7,8-dihydropterin => Dihydropteroate. 6-(Hydroxymethyl)-7,8-dihydropterin + 4-Aminobenzoate <=> Dihydropteroate + H2O (R03066, EC 2.5.1.15). Catalysed by dihydropteroate synthase: folP (NB640_01875).
Step 10: From the product of step 8: 6-Hydroxymethyl-7,8-dihydropterin diphosphate => Dihydropteroate. 6-Hydroxymethyl-7,8-dihydropterin diphosphate + 4-Aminobenzoate <=> Diphosphate + Dihydropteroate (R03067, EC 2.5.1.15). Catalysed by dihydropteroate synthase: folP.
Step 11: Dihydropteroate => Dihydrofolate. ATP + Dihydropteroate + L-Glutamate <=> ADP + Orthophosphate + Dihydrofolate (R02237, EC 6.3.2.12, 6.3.2.17). Catalysed by dihydrofolate synthase / folylpolyglutamate synthase: folC (NB640_03880).
Step 12: Dihydrofolate <=> Tetrahydrofolate. Tetrahydrofolate + NAD+ <=> Dihydrofolate + NADH + H+ (R00936, EC 1.5.1.3). Catalysed by dihydrofolate reductase: NB640_08885. Alternatively: Tetrahydrofolate + NADP+ <=> Dihydrofolate + NADPH + H+ (R00939, EC 1.5.1.3). Catalysed by dihydrofolate reductase: NB640_08885.

Reaction sequence 2:
Step 1: UMP <=> UDP. ATP + UMP <=> ADP + UDP (R00158, EC 2.7.4.22). Catalysed by uridylate kinase: pyrH (NB640_02435).
Step 2: UDP <=> UTP. ATP + UDP <=> ADP + UTP (R00156, EC 2.7.4.6). Catalysed by nucleoside-diphosphate kinase: ndk (NB640_02945).
Step 3: UTP => CTP. ATP + UTP + Ammonia <=> ADP + Orthophosphate + CTP (R00571, EC 6.3.4.2). Catalysed by CTP synthase: NB640_12245. Alternatively: ATP + UTP + L-Glutamine + H2O <=> ADP + Orthophosphate + CTP + L-Glutamate (R00573, EC 6.3.4.2). Catalysed by CTP synthase: NB640_12245.
Step 4: CTP <=> CDP. ATP + CDP <=> ADP + CTP (R00570, EC 2.7.4.6). Catalysed by nucleoside-diphosphate kinase: ndk.

Reaction sequence 3:
Step 1: L-Valine <=> 3-Methyl-2-oxobutanoic acid. L-Valine + 2-Oxoglutarate <=> 3-Methyl-2-oxobutanoic acid + L-Glutamate (R01214, EC 2.6.1.42). Catalysed by branched-chain amino acid aminotransferase: NB640_02145.
Step 2: 3-Methyl-2-oxobutanoic acid => 2-Dehydropantoate. 5,10-Methylenetetrahydrofolate + 3-Methyl-2-oxobutanoic acid + H2O <=> Tetrahydrofolate + 2-Dehydropantoate (R01226, EC 2.1.2.11). Catalysed by 3-methyl-2-oxobutanoate hydroxymethyltransferase: panB (NB640_04910).
Step 3: 2-Dehydropantoate => (R)-Pantoate. (R)-Pantoate + NADP+ <=> 2-Dehydropantoate + NADPH + H+ (R02472, EC 1.1.1.169). Catalysed by 2-dehydropantoate 2-reductase: NB640_03025, NB640_05095.
Step 4: New starting compound: L-Aspartate => beta-Alanine. L-Aspartate <=> beta-Alanine + CO2 (R00489, EC 4.1.1.11). Catalysed by aspartate 1-decarboxylase: NB640_05140.
Step 5: (R)-Pantoate + beta-Alanine => Pantothenate. ATP + (R)-Pantoate + beta-Alanine <=> AMP + Diphosphate + Pantothenate (R02473, EC 6.3.2.1). Catalysed by pantoate--beta-alanine ligase: panC (NB640_03390).

Reaction sequence 4:
Step 1: Pantothenate => D-4'-Phosphopantothenate. ATP + Pantothenate <=> ADP + D-4'-Phosphopantothenate (R03018, EC 2.7.1.33). Catalysed by type III pantothenate kinase: NB640_06650.
Step 2: D-4'-Phosphopantothenate => (R)-4'-Phosphopantothenoyl-L-cysteine. CTP + D-4'-Phosphopantothenate + L-Cysteine <=> CMP + Diphosphate + (R)-4'-Phosphopantothenoyl-L-cysteine (R04231, EC 6.3.2.5). Catalysed by phosphopantothenoylcysteine decarboxylase / phosphopantothenate---cysteine ligase: coaBC (NB640_08635).
Step 3: (R)-4'-Phosphopantothenoyl-L-cysteine => Pantetheine 4'-phosphate. (R)-4'-Phosphopantothenoyl-L-cysteine <=> Pantetheine 4'-phosphate + CO2 (R03269, EC 4.1.1.36). Catalysed by phosphopantothenoylcysteine decarboxylase / phosphopantothenate---cysteine ligase: coaBC.
Step 4: Pantetheine 4'-phosphate => Dephospho-CoA. ATP + Pantetheine 4'-phosphate <=> Diphosphate + Dephospho-CoA (R03035, EC 2.7.7.3). Catalysed by pantetheine-phosphate adenylyltransferase: coaD (NB640_08215).
Step 5: Dephospho-CoA => CoA. ATP + Dephospho-CoA <=> ADP + CoA (R00130, EC 2.7.1.24). Catalysed by dephospho-CoA kinase: coaE (NB640_06420).

Reaction sequence 5:
Step 1: Pimeloyl-[acyl-carrier protein] => 8-Amino-7-oxononanoate. Pimeloyl-[acyl-carrier protein] + L-Alanine <=> 8-Amino-7-oxononanoate + Acyl-carrier protein + CO2 (R10124, EC 2.3.1.47). Catalysed by 8-amino-7-oxononanoate synthase: bioF (NB640_00880).
Step 2: New starting compound: Pimeloyl-CoA => 8-Amino-7-oxononanoate. Pimeloyl-CoA + L-Alanine <=> 8-Amino-7-oxononanoate + CoA + CO2 (R03210, EC 2.3.1.47). Catalysed by 8-amino-7-oxononanoate synthase: bioF.
Step 3: 8-Amino-7-oxononanoate => 7,8-Diaminononanoate. S-Adenosyl-L-methionine + 8-Amino-7-oxononanoate <=> S-Adenosyl-4-methylthio-2-oxobutanoate + 7,8-Diaminononanoate (R03231, EC 2.6.1.62). Catalysed by adenosylmethionine---8-amino-7-oxononanoate aminotransferase: NB640_05535.
Step 4: 7,8-Diaminononanoate => Dethiobiotin. ATP + 7,8-Diaminononanoate + CO2 <=> ADP + Orthophosphate + Dethiobiotin (R03182, EC 6.3.3.3). Catalysed by dethiobiotin synthetase: bioD (NB640_05540).
Step 5: Dethiobiotin => Biotin. Dethiobiotin + Sulfur donor + 2 S-Adenosyl-L-methionine + 2 e- + 2 H+ <=> Biotin + 2 L-Methionine + 2 5'-Deoxyadenosine (R01078, EC 2.8.1.6). Catalysed by biotin synthase: bioB (NB640_05545).

Reaction sequence 6:
Step 1: GTP => (8S)-3',8-Cyclo-7,8-dihydroguanosine 5'-triphosphate. GTP + S-Adenosyl-L-methionine + Reduced acceptor <=> (8S)-3',8-Cyclo-7,8-dihydroguanosine 5'-triphosphate + 5'-Deoxyadenosine + L-Methionine + Acceptor (R09394, EC 4.1.99.22). Catalysed by GTP 3',8-cyclase: moaA (NB640_12655).
Step 2: (8S)-3',8-Cyclo-7,8-dihydroguanosine 5'-triphosphate => Precursor Z. (8S)-3',8-Cyclo-7,8-dihydroguanosine 5'-triphosphate + H2O <=> Precursor Z + Diphosphate (R11372, EC 4.6.1.17). Catalysed by cyclic pyranopterin monophosphate synthase: moaC (NB640_03320).
Step 3: Precursor Z => Molybdopterin. Precursor Z + 2 Thiocarboxy-[sulfur-carrier protein] <=> Molybdopterin + 2 Sulfur-carrier protein (R09395, EC 2.8.1.12). Catalysed by molybdopterin synthase catalytic subunit: NB640_10550.
Step 4: Molybdopterin => Adenylated molybdopterin. ATP + Molybdopterin <=> Diphosphate + Adenylated molybdopterin (R09726, EC 2.7.7.75). Catalysed by molybdopterin adenylyltransferase: mog (NB640_07635).
Step 5: Adenylated molybdopterin => Molybdoenzyme molybdenum cofactor. Adenylated molybdopterin + Molybdate <=> Molybdoenzyme molybdenum cofactor + AMP + H2O (R09735, EC 2.10.1.1). Catalysed by molybdopterin molybdotransferase: NB640_01165, NB640_12645.

Reaction sequence 7:
Step 1: IMP => N6-(1,2-Dicarboxyethyl)-AMP. GTP + IMP + L-Aspartate <=> GDP + Orthophosphate + N6-(1,2-Dicarboxyethyl)-AMP (R01135, EC 6.3.4.4). Catalysed by adenylosuccinate synthase: NB640_02880.
Step 2: N6-(1,2-Dicarboxyethyl)-AMP => AMP. N6-(1,2-Dicarboxyethyl)-AMP <=> Fumarate + AMP (R01083, EC 4.3.2.2). Catalysed by adenylosuccinate lyase: purB (NB640_05115).
Step 3: AMP => ADP. ATP + AMP <=> 2 ADP (R00127, EC 2.7.4.3). Catalysed by adenylate kinase: adk (NB640_08090).
Step 4: ADP => ATP. ATP + NDP <=> ADP + Nucleoside triphosphate (R00331, EC 2.7.4.6). Catalysed by nucleoside-diphosphate kinase: ndk.

Reaction sequence 8:
Step 1: Tetrahydrofolate => 5,10-Methylenetetrahydrofolate. 5,10-Methylenetetrahydrofolate + Glycine + H2O <=> Tetrahydrofolate + L-Serine (R00945, EC 2.1.2.1). Catalysed by glycine hydroxymethyltransferase: NB640_06240.
Step 2: 5,10-Methylenetetrahydrofolate <=> 5,10-Methenyltetrahydrofolate. 5,10-Methylenetetrahydrofolate + NADP+ <=> 5,10-Methenyltetrahydrofolate + NADPH (R01220, EC 1.5.1.5). Catalysed by methylenetetrahydrofolate dehydrogenase (NADP+) / methenyltetrahydrofolate cyclohydrolase: NB640_05505.
Step 3: 5,10-Methenyltetrahydrofolate <=> 10-Formyltetrahydrofolate. 5,10-Methenyltetrahydrofolate + H2O <=> 10-Formyltetrahydrofolate + H+ (R01655, EC 3.5.4.9). Catalysed by methylenetetrahydrofolate dehydrogenase (NADP+) / methenyltetrahydrofolate cyclohydrolase: NB640_05505.
Step 4: 10-Formyltetrahydrofolate => Tetrahydrofolate. Tetrahydrofolate + Formate + ATP <=> ADP + Orthophosphate + 10-Formyltetrahydrofolate (R00943, EC 6.3.4.3). Catalysed by formate--tetrahydrofolate ligase: NB640_05090.

Reaction sequence 9:
Step 1: Octanoyl-[acp] => [Lipoyl-carrier protein E2]-N6-octanoyl-L-lysine. Octanoyl-[acp] + Lipoyl-carrier protein E2 <=> [Lipoyl-carrier protein E2]-N6-octanoyl-L-lysine + Acyl-carrier protein (R12427, EC 2.3.1.181). Catalysed by lipoyl(octanoyl) transferase: lipB (NB640_06700).
Step 2: [Lipoyl-carrier protein E2]-N6-octanoyl-L-lysine => Enzyme N6-(dihydrolipoyl)lysine. [Lipoyl-carrier protein E2]-N6-octanoyl-L-lysine + [Fe-S] cluster scaffold protein carrying a [4Fe-4S]2+ cluster + 2 S-Adenosyl-L-methionine + 2 Reduced [2Fe-2S] ferredoxin + 8 H+ <=> Enzyme N6-(dihydrolipoyl)lysine + [Fe-S] cluster scaffold protein + 2 Hydrogen sulfide + 4 Fe2+ + 2 L-Methionine + 2 5'-Deoxyadenosine + 2 Oxidized [2Fe-2S] ferredoxin (R12423, EC 2.8.1.8). Catalysed by lipoyl synthase: lipA (NB640_06705).
Step 3: From the substrate of step 1: Octanoyl-[acp] => [Glycine cleavage system H]-N6-octanoyl-L-lysine. Octanoyl-[acp] + Glycine cleavage system H <=> [Glycine cleavage system H]-N6-octanoyl-L-lysine + Acyl-carrier protein (R12428, EC 2.3.1.181). Catalysed by lipoyl(octanoyl) transferase: lipB.
Step 4: [Glycine cleavage system H]-N6-octanoyl-L-lysine => Dihydrolipoylprotein. [Glycine cleavage system H]-N6-octanoyl-L-lysine + [Fe-S] cluster scaffold protein carrying a [4Fe-4S]2+ cluster + 2 S-Adenosyl-L-methionine + 2 Reduced [2Fe-2S] ferredoxin + 8 H+ <=> Dihydrolipoylprotein + [Fe-S] cluster scaffold protein + 2 Hydrogen sulfide + 4 Fe2+ + 2 L-Methionine + 2 5'-Deoxyadenosine + 2 Oxidized [2Fe-2S] ferredoxin (R12424, EC 2.8.1.8). Catalysed by lipoyl synthase: lipA.

Reaction sequence 10:
Step 1: L-Glutamate => gamma-L-Glutamyl-L-cysteine. ATP + L-Glutamate + L-Cysteine <=> ADP + Orthophosphate + gamma-L-Glutamyl-L-cysteine (R00894, EC 6.3.2.2). Catalysed by glutamate---cysteine ligase: gshA (NB640_05955).
Step 2: gamma-L-Glutamyl-L-cysteine => Glutathione. ATP + gamma-L-Glutamyl-L-cysteine + Glycine <=> ADP + Orthophosphate + Glutathione (R00497, EC 6.3.2.3). Catalysed by glutathione synthase: gshB (NB640_05950).

Reaction sequence 11 (genes listed for only part of it):
Step 1: Malonyl-[acyl-carrier protein] => Malonyl-[acp] methyl ester. S-Adenosyl-L-methionine + Malonyl-[acyl-carrier protein] <=> S-Adenosyl-L-homocysteine + Malonyl-[acp] methyl ester (R09543, EC 2.1.1.197). Catalysed by malonyl-CoA O-methyltransferase: bioC (NB640_00890), NB640_08170.
Step 2: Malonyl-[acp] methyl ester => 3-Ketoglutaryl-[acp] methyl ester. Malonyl-[acp] methyl ester + Malonyl-[acyl-carrier protein] <=> 3-Ketoglutaryl-[acp] methyl ester + CO2 + Acyl-carrier protein (R10115, EC 2.3.1.179). Catalysed by 3-oxoacyl-[acyl-carrier-protein] synthase II: fabF (NB640_02965).
Step 3: 3-Ketoglutaryl-[acp] methyl ester => 3-Hydroxyglutaryl-[acp] methyl ester. 3-Ketoglutaryl-[acp] methyl ester + NADPH + H+ <=> 3-Hydroxyglutaryl-[acp] methyl ester + NADP+ (R10116, EC 1.1.1.100). Catalysed by 3-oxoacyl-[acyl-carrier protein] reductase: fabG (NB640_00680), fabG (NB640_02975).
Step 4: 3-Hydroxyglutaryl-[acp] methyl ester => Enoylglutaryl-[acp] methyl ester. 3-Hydroxyglutaryl-[acp] methyl ester <=> Enoylglutaryl-[acp] methyl ester + H2O (R10117, EC 4.2.1.59). Catalysed by 3-hydroxyacyl-[acyl-carrier-protein] dehydratase: fabZ (NB640_02390).
Step 5: Enoylglutaryl-[acp] methyl ester => Glutaryl-[acp] methyl ester. Enoylglutaryl-[acp] methyl ester + NADPH + H+ <=> Glutaryl-[acp] methyl ester + NADP+ (R10118, EC 1.3.1.10). Catalysed by enoyl-[acyl-carrier protein] reductase I: fabI (NB640_03305).
Step 6: Glutaryl-[acp] methyl ester => 3-Ketopimeloyl-[acp] methyl ester. Glutaryl-[acp] methyl ester + Malonyl-[acyl-carrier protein] <=> 3-Ketopimeloyl-[acp] methyl ester + CO2 + Acyl-carrier protein (R10119, EC 2.3.1.179). Catalysed by 3-oxoacyl-[acyl-carrier-protein] synthase II: fabF.
Step 7: 3-Ketopimeloyl-[acp] methyl ester => 3-Hydroxypimeloyl-[acp] methyl ester. 3-Ketopimeloyl-[acp] methyl ester + NADPH + H+ <=> 3-Hydroxypimeloyl-[acp] methyl ester + NADP+ (R10120, EC 1.1.1.100). Catalysed by 3-oxoacyl-[acyl-carrier protein] reductase: fabG.
Step 8: 3-Hydroxypimeloyl-[acp] methyl ester => Enoylpimeloyl-[acp] methyl ester. 3-Hydroxypimeloyl-[acp] methyl ester <=> Enoylpimeloyl-[acp] methyl ester + H2O (R10121, EC 4.2.1.59). Catalysed by 3-hydroxyacyl-[acyl-carrier-protein] dehydratase: fabZ.
Step 9: Enoylpimeloyl-[acp] methyl ester => Pimeloyl-[acyl-carrier protein] methyl ester. Enoylpimeloyl-[acp] methyl ester + NADPH + H+ <=> Pimeloyl-[acyl-carrier protein] methyl ester + NADP+ (R10122, EC 1.3.1.10). Catalysed by enoyl-[acyl-carrier protein] reductase I: fabI.
Step 10: Pimeloyl-[acyl-carrier protein] methyl ester => Pimeloyl-[acyl-carrier protein]. Reaction R09725.

Reaction sequence 12 (genes listed for only part of it):
Step 1: GTP => 2,5-Diamino-6-(5-phospho-D-ribosylamino)pyrimidin-4(3H)-one. GTP + 4 H2O <=> Formate + 2,5-Diamino-6-(5-phospho-D-ribosylamino)pyrimidin-4(3H)-one + 2 Orthophosphate (R00425, EC 3.5.4.25). Catalysed by 3,4-dihydroxy 2-butanone 4-phosphate synthase / GTP cyclohydrolase II: ribBA (NB640_06080).
Step 2: 2,5-Diamino-6-(5-phospho-D-ribosylamino)pyrimidin-4(3H)-one => 5-Amino-6-(5'-phosphoribosylamino)uracil. 2,5-Diamino-6-(5-phospho-D-ribosylamino)pyrimidin-4(3H)-one + H2O <=> 5-Amino-6-(5'-phosphoribosylamino)uracil + Ammonia (R03459, EC 3.5.4.26). Catalysed by diaminohydroxyphosphoribosylaminopyrimidine deaminase / 5-amino-6-(5-phosphoribosylamino)uracil reductase: ribD (NB640_06235).
Step 3: 5-Amino-6-(5'-phosphoribosylamino)uracil => 5-Amino-6-(5'-phospho-D-ribitylamino)uracil. 5-Amino-6-(5'-phospho-D-ribitylamino)uracil + NADP+ <=> 5-Amino-6-(5'-phosphoribosylamino)uracil + NADPH + H+ (R03458, EC 1.1.1.193). Catalysed by diaminohydroxyphosphoribosylaminopyrimidine deaminase / 5-amino-6-(5-phosphoribosylamino)uracil reductase: ribD.
Step 4: 5-Amino-6-(5'-phospho-D-ribitylamino)uracil => 5-Amino-6-(1-D-ribitylamino)uracil. Reaction R07280.
Step 5: New starting compound: D-Ribulose 5-phosphate => L-3,4-Dihydroxybutan-2-one 4-phosphate. D-Ribulose 5-phosphate <=> L-3,4-Dihydroxybutan-2-one 4-phosphate + Formate (R07281, EC 4.1.99.12). Catalysed by 3,4-dihydroxy 2-butanone 4-phosphate synthase / GTP cyclohydrolase II: ribBA.
Step 6: 5-Amino-6-(1-D-ribitylamino)uracil + L-3,4-Dihydroxybutan-2-one 4-phosphate => 6,7-Dimethyl-8-(D-ribityl)lumazine. 5-Amino-6-(1-D-ribitylamino)uracil + L-3,4-Dihydroxybutan-2-one 4-phosphate <=> 6,7-Dimethyl-8-(D-ribityl)lumazine + 2 H2O + Orthophosphate (R04457, EC 2.5.1.78). Catalysed by 6,7-dimethyl-8-ribityllumazine synthase: ribH (NB640_06085).
Step 7: 6,7-Dimethyl-8-(D-ribityl)lumazine => Riboflavin. 2 6,7-Dimethyl-8-(D-ribityl)lumazine <=> Riboflavin + 5-Amino-6-(1-D-ribitylamino)uracil (R00066, EC 2.5.1.9). Catalysed by riboflavin synthase: NB640_06230.
Step 8: Riboflavin => FMN. ATP + Riboflavin <=> ADP + FMN (R00549, EC 2.7.1.26). Catalysed by riboflavin kinase / FMN adenylyltransferase: NB640_08650.
Step 9: FMN => FAD. ATP + FMN <=> Diphosphate + FAD (R00161, EC 2.7.7.2). Catalysed by riboflavin kinase / FMN adenylyltransferase: NB640_08650.

Reaction sequence 13:
Step 1: L-Glutamine => Carbamoyl phosphate. 2 ATP + L-Glutamine + HCO3- + H2O <=> 2 ADP + Orthophosphate + L-Glutamate + Carbamoyl phosphate (R00575, EC 6.3.5.5). Catalysed by carbamoyl-phosphate synthase large subunit: carB (NB640_01900); carbamoyl-phosphate synthase small subunit: carA (NB640_01905).
Step 2: Carbamoyl phosphate => N-Carbamoyl-L-aspartate. Carbamoyl phosphate + L-Aspartate <=> Orthophosphate + N-Carbamoyl-L-aspartate (R01397, EC 2.1.3.2). Catalysed by aspartate carbamoyltransferase catalytic subunit: NB640_03505.
Step 3: N-Carbamoyl-L-aspartate => (S)-Dihydroorotate. (S)-Dihydroorotate + H2O <=> N-Carbamoyl-L-aspartate (R01993, EC 3.5.2.3). Catalysed by dihydroorotase: NB640_03510, pyrC (NB640_06515).
Step 4: (S)-Dihydroorotate => Orotate. (S)-Dihydroorotate + Quinone <=> Orotate + Hydroquinone (R01868, EC 1.3.5.2). Catalysed by dihydroorotate dehydrogenase: NB640_04770.
Step 5: Orotate + 5-Phospho-alpha-D-ribose 1-diphosphate => Orotidine 5'-phosphate. Orotidine 5'-phosphate + Diphosphate <=> Orotate + 5-Phospho-alpha-D-ribose 1-diphosphate (R01870, EC 2.4.2.10). Catalysed by orotate phosphoribosyltransferase: pyrE (NB640_05910).
Step 6: Orotidine 5'-phosphate => UMP. Orotidine 5'-phosphate <=> UMP + CO2 (R00965, EC 4.1.1.23). Catalysed by orotidine-5'-phosphate decarboxylase: pyrF (NB640_08120).

Reaction sequence 14 (genes listed for only part of it):
Step 1: Chorismate <=> 4-Hydroxybenzoate. Reaction R01302.
Step 2: 4-Hydroxybenzoate + all-trans-Polyprenyl diphosphate => 4-Hydroxy-3-polyprenylbenzoate. all-trans-Polyprenyl diphosphate + 4-Hydroxybenzoate <=> 4-Hydroxy-3-polyprenylbenzoate + Diphosphate (R05000, EC 2.5.1.39). Catalysed by 4-hydroxybenzoate polyprenyltransferase: ubiA (NB640_07035).
Step 3: 4-Hydroxy-3-polyprenylbenzoate => 2-Polyprenylphenol. Reaction R04985.
Step 4: 2-Polyprenylphenol => 2-Polyprenyl-6-hydroxyphenol. 2-Polyprenylphenol + Prephenate + Acceptor <=> 2-Polyprenyl-6-hydroxyphenol + Phenylpyruvate + CO2 + Reduced acceptor (R13439, EC 1.97.1.15). Catalysed by 2-(all-trans-polyprenyl)phenol 6-hydroxylase (prephenate) UbiU: NB640_01265; 2-(all-trans-polyprenyl)phenol 6-hydroxylase (prephenate) UbiV: NB640_01260.
Step 5: 2-Polyprenyl-6-hydroxyphenol => 2-Polyprenyl-6-methoxyphenol. 2-Polyprenyl-6-hydroxyphenol + S-Adenosyl-L-methionine <=> 2-Polyprenyl-6-methoxyphenol + S-Adenosyl-L-homocysteine (R08769, EC 2.1.1.222). Catalysed by 2-polyprenyl-6-hydroxyphenyl methylase / 3-demethylubiquinone-9 3-methyltransferase: ubiG (NB640_08775).
Step 6: 2-Polyprenyl-6-methoxyphenol => 2-Methoxy-6-all-trans-polyprenyl-1,4-benzoquinol. 2-Polyprenyl-6-methoxyphenol + Prephenate + Acceptor <=> 2-Methoxy-6-all-trans-polyprenyl-1,4-benzoquinol + Phenylpyruvate + CO2 + Reduced acceptor (R13440, EC 1.97.1.15). Catalysed by 2-(all-trans-polyprenyl)phenol 6-hydroxylase (prephenate) UbiU: NB640_01265; 2-(all-trans-polyprenyl)phenol 6-hydroxylase (prephenate) UbiV: NB640_01260.
Step 7: 2-Methoxy-6-all-trans-polyprenyl-1,4-benzoquinol => 5-Methoxy-2-methyl-3-(all-trans-polyprenyl)benzene-1,4-diol. S-Adenosyl-L-methionine + 2-Methoxy-6-all-trans-polyprenyl-1,4-benzoquinol <=> S-Adenosyl-L-homocysteine + 5-Methoxy-2-methyl-3-(all-trans-polyprenyl)benzene-1,4-diol (R09737, EC 2.1.1.201). Catalysed by demethylmenaquinone methyltransferase / 2-methoxy-6-polyprenyl-1,4-benzoquinol methylase: ubiE (NB640_07560).
Step 8: 5-Methoxy-2-methyl-3-(all-trans-polyprenyl)benzene-1,4-diol => 3-Demethylubiquinol. 5-Methoxy-2-methyl-3-(all-trans-polyprenyl)benzene-1,4-diol + Prephenate + Acceptor <=> 3-Demethylubiquinol + Phenylpyruvate + CO2 + Reduced acceptor (R13441, EC 1.97.1.15). Catalysed by 2-(all-trans-polyprenyl)phenol 6-hydroxylase (prephenate) UbiU: NB640_01265; 2-(all-trans-polyprenyl)phenol 6-hydroxylase (prephenate) UbiV: NB640_01260.
Step 9: 3-Demethylubiquinol => Ubiquinol. S-Adenosyl-L-methionine + 3-Demethylubiquinol <=> S-Adenosyl-L-homocysteine + Ubiquinol (R12657, EC 2.1.1.64). Catalysed by 2-polyprenyl-6-hydroxyphenyl methylase / 3-demethylubiquinone-9 3-methyltransferase: ubiG.

Reaction sequence 15 (genes listed for only part of it):
Step 1: Sulfur-carrier protein => Adenylyl-[sulfur-carrier protein]. Reaction R07459.
Step 2: Adenylyl-[sulfur-carrier protein] => Thiocarboxy-[sulfur-carrier protein]. Reaction R07461.
Step 3: New starting compound: L-Tyrosine => Iminoglycine. Reaction R10246.
Step 4: 1-Deoxy-D-xylulose 5-phosphate + Iminoglycine + Thiocarboxy-[sulfur-carrier protein] => 2-[(2R,5Z)-2-Carboxy-4-methylthiazol-5(2H)-ylidene]ethyl phosphate. 1-Deoxy-D-xylulose 5-phosphate + Iminoglycine + Thiocarboxy-[sulfur-carrier protein] <=> 2-[(2R,5Z)-2-Carboxy-4-methylthiazol-5(2H)-ylidene]ethyl phosphate + Sulfur-carrier protein + 2 H2O (R10247, EC 2.8.1.10). Catalysed by thiazole synthase: NB640_05620.
Step 5: 2-[(2R,5Z)-2-Carboxy-4-methylthiazol-5(2H)-ylidene]ethyl phosphate => 2-(2-Carboxy-4-methylthiazol-5-yl)ethyl phosphate. Reaction R09977.
Step 6: New starting compound: Aminoimidazole ribotide => 4-Amino-2-methyl-5-(phosphooxymethyl)pyrimidine. Aminoimidazole ribotide + S-Adenosyl-L-methionine <=> 4-Amino-2-methyl-5-(phosphooxymethyl)pyrimidine + 5'-Deoxyadenosine + L-Methionine + Formate + CO (R03472, EC 4.1.99.17). Catalysed by phosphomethylpyrimidine synthase: thiC (NB640_05630).
Step 7: 4-Amino-2-methyl-5-(phosphooxymethyl)pyrimidine => 4-Amino-5-hydroxymethyl-2-methylpyrimidine diphosphate. ATP + 4-Amino-2-methyl-5-(phosphooxymethyl)pyrimidine <=> ADP + 4-Amino-5-hydroxymethyl-2-methylpyrimidine diphosphate (R04509, EC 2.7.4.7). Catalysed by hydroxymethylpyrimidine/phosphomethylpyrimidine kinase: thiD (NB640_02560), NB640_05615.
Step 8: 4-Amino-5-hydroxymethyl-2-methylpyrimidine diphosphate + 2-(2-Carboxy-4-methylthiazol-5-yl)ethyl phosphate => Thiamin monophosphate. 4-Amino-5-hydroxymethyl-2-methylpyrimidine diphosphate + 2-(2-Carboxy-4-methylthiazol-5-yl)ethyl phosphate <=> Thiamin monophosphate + Diphosphate + CO2 (R10712, EC 2.5.1.3). Catalysed by thiamine-phosphate pyrophosphorylase: thiE (NB640_05610).
Step 9: Thiamin monophosphate => Thiamin diphosphate. ATP + Thiamin monophosphate <=> ADP + Thiamin diphosphate (R00617, EC 2.7.4.16). Catalysed by thiamine-monophosphate kinase: thiL (NB640_05220).

Reaction sequence 16 (genes listed for only part of it):
Step 1: L-Aspartate => Iminoaspartate. L-Aspartate + Oxygen <=> Iminoaspartate + Hydrogen peroxide (R00481, EC 1.4.3.16). Catalysed by L-aspartate oxidase: nadB (NB640_12175).
Step 2: Iminoaspartate => Quinolinate. Quinolinate + 2 H2O + Orthophosphate <=> Iminoaspartate + Glycerone phosphate (R04292, EC 2.5.1.72). Catalysed by quinolinate synthase: nadA (NB640_10530).
Step 3: Quinolinate => Nicotinate D-ribonucleotide. Nicotinate D-ribonucleotide + Diphosphate + CO2 <=> Quinolinate + 5-Phospho-alpha-D-ribose 1-diphosphate (R03348, EC 2.4.2.19). Catalysed by nicotinate-nucleotide pyrophosphorylase (carboxylating): nadC (NB640_10535).
Step 4: Nicotinate D-ribonucleotide => Deamino-NAD+. Reaction R03005.
Step 5: Deamino-NAD+ => NAD+. Reaction R00189 or R00257.

Further reactions:
  L-Glutamate => L-Glutamyl-tRNA(Glu). tRNA(Glu) + L-Glutamate + ATP <=> L-Glutamyl-tRNA(Glu) + Diphosphate + AMP (R05578, EC 6.1.1.17). Catalysed by glutamyl-tRNA synthetase: gltX (NB640_03345).
  Demethylmenaquinol => Menaquinol. Demethylmenaquinol + S-Adenosyl-L-methionine <=> Menaquinol + S-Adenosyl-L-homocysteine (R09736, EC 2.1.1.163). Catalysed by demethylmenaquinone methyltransferase / 2-methoxy-6-polyprenyl-1,4-benzoquinol methylase: ubiE.
  Cob(II)yrinate a,c diamide => Adenosyl cobyrinate a,c diamide. 2 ATP + 2 Cob(II)yrinate a,c diamide + [Reduced NADPH---hemoprotein reductase] <=> 2 Triphosphate + 2 Adenosyl cobyrinate a,c diamide + [Oxidized NADPH---hemoprotein reductase] (R12184, EC 2.5.1.17). Catalysed by cob(I)alamin adenosyltransferase: NB640_06520.
  Adenosyl cobyrinate hexaamide => Adenosyl cobinamide. ATP + Adenosyl cobyrinate hexaamide + (R)-1-Aminopropan-2-ol <=> ADP + Orthophosphate + Adenosyl cobinamide (R07302, EC 6.3.1.10). Catalysed by adenosylcobinamide-phosphate synthase: NB640_04580.
  Adenosyl cobyrinate hexaamide => Adenosyl cobinamide phosphate. Adenosyl cobyrinate hexaamide + D-1-Aminopropan-2-ol O-phosphate + ATP <=> Adenosyl cobinamide phosphate + ADP + Orthophosphate (R06529, EC 6.3.1.10). Catalysed by adenosylcobinamide-phosphate synthase: NB640_04580.
  D-Glucose 1-phosphate => UDP-glucose. UTP + D-Glucose 1-phosphate <=> Diphosphate + UDP-glucose (R00289, EC 2.7.7.9). Catalysed by UTP--glucose-1-phosphate uridylyltransferase: galU (NB640_02855).
  UDP-glucose => UDP-glucuronate. UDP-glucose + H2O + 2 NAD+ <=> UDP-glucuronate + 2 NADH + 2 H+ (R00286, EC 1.1.1.22). Catalysed by UDPglucose 6-dehydrogenase: NB640_02690, NB640_07345.
  O-Phospho-4-hydroxy-L-threonine => 2-Amino-3-oxo-4-phosphonooxybutyrate. O-Phospho-4-hydroxy-L-threonine + NAD+ <=> 2-Amino-3-oxo-4-phosphonooxybutyrate + NADH + H+ (R05681, EC 1.1.1.262). Catalysed by 4-hydroxythreonine-4-phosphate dehydrogenase: pdxA (NB640_05175).
  2-Amino-3-oxo-4-phosphonooxybutyrate => 3-Amino-2-oxopropyl phosphate. 2-Amino-3-oxo-4-phosphonooxybutyrate <=> 3-Amino-2-oxopropyl phosphate + CO2 (R07406, EC 1.1.1.262). Catalysed by 4-hydroxythreonine-4-phosphate dehydrogenase: pdxA.
  3-Amino-2-oxopropyl phosphate => Pyridoxine phosphate. 3-Amino-2-oxopropyl phosphate + 1-Deoxy-D-xylulose 5-phosphate <=> Pyridoxine phosphate + Orthophosphate + 2 H2O (R05838, EC 2.6.99.2). Catalysed by pyridoxine 5-phosphate synthase: pdxJ (NB640_03820).
  3-Aminopropanal => beta-Alanine. 3-Aminopropanal + NAD+ + H2O <=> beta-Alanine + NADH + H+ (R00904, EC 1.2.1.3). Catalysed by aldehyde dehydrogenase (NAD+): NB640_08685.
  8-Amino-7-(carboxyamino)nonanoate => Dethiobiotin. 8-Amino-7-(carboxyamino)nonanoate + ATP <=> Dethiobiotin + ADP + Orthophosphate (R12934, EC 6.3.3.3). Catalysed by dethiobiotin synthetase: bioD.
  Chorismate => 4-Amino-4-deoxychorismate. Chorismate + L-Glutamine <=> 4-Amino-4-deoxychorismate + L-Glutamate (R01716, EC 2.6.1.85). Catalysed by para-aminobenzoate synthetase: pabB (NB640_07660).
  GTP => 7,8-Dihydroneopterin 3'-triphosphate. GTP + H2O <=> 7,8-Dihydroneopterin 3'-triphosphate + Formate (R00424, EC 3.5.4.16). Catalysed by GTP cyclohydrolase IB: folE2.
  7,8-Dihydroneopterin 3'-triphosphate => 6-Pyruvoyltetrahydropterin. 7,8-Dihydroneopterin 3'-triphosphate <=> 6-Pyruvoyltetrahydropterin + Triphosphate (R04286, EC 4.2.3.12). Catalysed by 6-pyruvoyltetrahydropterin/6-carboxytetrahydropterin synthase: queD (NB640_10505).
  4-Methyl-5-(2-phosphooxyethyl)thiazole + 4-Amino-5-hydroxymethyl-2-methylpyrimidine diphosphate => Thiamin monophosphate. 4-Amino-5-hydroxymethyl-2-methylpyrimidine diphosphate + 4-Methyl-5-(2-phosphooxyethyl)thiazole <=> Diphosphate + Thiamin monophosphate (R03223, EC 2.5.1.3). Catalysed by thiamine-phosphate pyrophosphorylase: thiE.
  NAD+ => NADP+. ATP + NAD+ <=> ADP + NADP+ (R00104, EC 2.7.1.23). Catalysed by NAD+ kinase: NB640_08135.
  6-Hydroxymethyl-7,8-dihydropterin diphosphate => N-[(7,8-Dihydropterin-6-yl)methyl]-4-(beta-D-ribofuranosyl)aniline 5'-phosphate. 6-Hydroxymethyl-7,8-dihydropterin diphosphate + 4-(beta-D-Ribofuranosyl)aniline 5'-phosphate <=> N-[(7,8-Dihydropterin-6-yl)methyl]-4-(beta-D-ribofuranosyl)aniline 5'-phosphate + Diphosphate (R10339, EC 2.5.1.105). Catalysed by 7,8-dihydropterin-6-yl-methyl-4-(beta-D-ribofuranosyl)aminobenzene 5'-phosphate synthase: NB640_02335, NB640_06815.
  Dihydrofolate <=> Folate. Dihydrofolate + NAD+ <=> Folate + NADH + H+ (R02235, EC 1.5.1.3). Catalysed by dihydrofolate reductase: NB640_08885.
  Folate => Tetrahydrofolate. Tetrahydrofolate + 2 NAD+ <=> Folate + 2 NADH + 2 H+ (R00937, EC 1.5.1.3). Catalysed by dihydrofolate reductase: NB640_08885.
  Tetrahydrofolate <=> THF-L-glutamate. ATP + Tetrahydrofolate + L-Glutamate <=> ADP + Orthophosphate + THF-L-glutamate (R00942, EC 6.3.2.17). Catalysed by dihydrofolate synthase / folylpolyglutamate synthase: folC.
  Folate => Tetrahydrofolate. Tetrahydrofolate + 2 NADP+ <=> Folate + 2 NADPH + 2 H+ (R00940, EC 1.5.1.3). Catalysed by dihydrofolate reductase: NB640_08885.
  Dihydrofolate <=> Folate. Dihydrofolate + NADP+ <=> Folate + NADPH + H+ (R02236, EC 1.5.1.3). Catalysed by dihydrofolate reductase: NB640_08885.
  UDP-glucuronate <=> UDP-D-galacturonate (R01385, EC 5.1.3.6). Catalysed by UDP-glucuronate 4-epimerase: NB640_04735.
  Thiamine => 5-(2-Hydroxyethyl)-4-methylthiazole + 4-Amino-5-hydroxymethyl-2-methylpyrimidine. Thiamine + H2O <=> 4-Amino-5-hydroxymethyl-2-methylpyrimidine + 5-(2-Hydroxyethyl)-4-methylthiazole + H+ (R02133, EC 3.5.99.2). Catalysed by thiaminase (transcriptional activator TenA): tenA (NB640_05075), NB640_09235.
  4-Amino-5-hydroxymethyl-2-methylpyrimidine => 4-Amino-2-methyl-5-(phosphooxymethyl)pyrimidine. ATP + 4-Amino-5-hydroxymethyl-2-methylpyrimidine <=> ADP + 4-Amino-2-methyl-5-(phosphooxymethyl)pyrimidine (R03471, EC 2.7.1.49). Catalysed by hydroxymethylpyrimidine/phosphomethylpyrimidine kinase: thiD, NB640_05615.
  5-(2-Hydroxyethyl)-4-methylthiazole => 4-Methyl-5-(2-phosphooxyethyl)thiazole. ATP + 5-(2-Hydroxyethyl)-4-methylthiazole <=> ADP + 4-Methyl-5-(2-phosphooxyethyl)thiazole (R04448, EC 2.7.1.50). Catalysed by hydroxyethylthiazole kinase: thiM (NB640_08725).
  Enzyme N6-(dihydrolipoyl)lysine <=> Enzyme N6-(lipoyl)lysine. Enzyme N6-(dihydrolipoyl)lysine + NAD+ <=> Enzyme N6-(lipoyl)lysine + NADH + H+ (R07618, EC 1.8.1.4). Catalysed by dihydrolipoyl dehydrogenase: lpdA (NB640_05490), lpdA (NB640_11200).
  L-Methionine => S-Adenosyl-L-methionine. Orthophosphate + Diphosphate + S-Adenosyl-L-methionine <=> ATP + L-Methionine + H2O (R00177, EC 2.5.1.6). Catalysed by S-adenosylmethionine synthetase: metK (NB640_08765).
  Cob(I)alamin => Cobamide coenzyme. ATP + Cob(I)alamin <=> Triphosphate + Cobamide coenzyme (R01492, EC 2.5.1.17). Catalysed by cob(I)alamin adenosyltransferase: NB640_06520.
  L-Cysteine => [Enzyme]-S-sulfanylcysteine. [Enzyme]-cysteine + L-Cysteine <=> [Enzyme]-S-sulfanylcysteine + L-Alanine (R07460, EC 2.8.1.7). Catalysed by cysteine desulfurase: NB640_08575.
  7,8-Dihydrobiopterin => Tetrahydrobiopterin. Tetrahydrobiopterin + NADP+ <=> 7,8-Dihydrobiopterin + NADPH + H+ (R11765, EC 1.5.1.3). Catalysed by dihydrofolate reductase: NB640_08885.
  THF-polyglutamate <=> THF-polyglutamate. ATP + THF-polyglutamate(n) + L-Glutamate <=> ADP + Orthophosphate + THF-polyglutamate(n+1) (R04241, EC 6.3.2.17). Catalysed by dihydrofolate synthase / folylpolyglutamate synthase: folC.

Name of this pathway: Biosynthesis of cofactors - Oxalobacter vibrioformis
KEGG pathway ovb01240
Class: Pathway map

Modules complete in this genome:
  Tetrahydrofolate biosynthesis, GTP => THF (M00126)
  Adenine ribonucleotide biosynthesis, IMP => ADP,ATP (M00049)
  Pyrimidine ribonucleotide biosynthesis, UMP => UDP/UTP,CDP/CTP (M00052)
  C1-unit interconversion, prokaryotes (M00140)
  Glutathione biosynthesis, glutamate => glutathione (M00118)
  Pantothenate biosynthesis, valine/L-aspartate => pantothenate (M00119)
  Coenzyme A biosynthesis, pantothenate => CoA (M00120)
  Biotin biosynthesis, pimeloyl-ACP/CoA => biotin (M00123)
  Lipoic acid biosynthesis, plants and bacteria, octanoyl-ACP => dihydrolipoyl-E2/H (M00881)
  Molybdenum cofactor biosynthesis, GTP => molybdenum cofactor (M00880)
